# Carotenoid biosynthesis - Curtobacterium sp. MR_MD2014
KEGG pathway cum00906
Organism: Curtobacterium sp. MR_MD2014 (Prokaryotes > Bacteria > Actinomycetota > Curtobacterium)
Projected from a reference pathway through KEGG orthologs, so not all of it need apply to this organism.
Class: Metabolism > Metabolism of terpenoids and polyketides

## Reactions
* Geranylgeranyl diphosphate => Prephytoene diphosphate. 2 Geranylgeranyl diphosphate <=> Diphosphate + Prephytoene diphosphate (R02065, EC 2.5.1.32). Catalysed by 15-cis-phytoene synthase: NI26_02045.
* Prephytoene diphosphate => 15-cis-Phytoene. Prephytoene diphosphate <=> Diphosphate + 15-cis-Phytoene (R04218, EC 2.5.1.32). Catalysed by 15-cis-phytoene synthase: NI26_02045.
* Prephytoene diphosphate => 15-cis-Phytoene. Prephytoene diphosphate <=> all-trans-Phytoene + Diphosphate (R07270, EC 2.5.1.32). Catalysed by 15-cis-phytoene synthase: NI26_02045.
